One subsystem of 596315.3 (emmamglass/ProbioticsAndWomensHealth), a genome-scale metabolic model of Peptostreptococcus stomatis DSM 17678: 8 reactions and 8 genes.
The model file names no subsystems; reactions are grouped by the subsystem or pathway that their identifiers have in BiGG, VMH, KEGG or MetaCyc, so a group may be only a fragment of its pathway.
Gene identifiers with a prefix, such as roc:HF520_10085, appear to be sequence matches in KEGG and can belong to other species.

reaction | equation | compartment | EC | gene rule | PMID
Udp-N-Acetylmuramoyl-L-Alanyl-D-Glutamyl-L-Lysine:Alanyl-D-Alanine Ligase (Adp-Forming) | UDP-N-acetylmuramoyl-L-alanyl-D-glutamyl-L-lysine + ATP + Ala-Ala ⇌ UDP-N-acetylmuramoyl-L-alanyl-D-glutamyl-L-lysyl-D-alanyl-D-alanine + ADP + Phosphate + H+ | cytosol | 6.3.2.10 | roc:HF520_10085 or slac:SKTS_14590 or mmc:Mmcs_4665 or halk:CUU95_12670 | -
Undecaprenyl-diphosphate phosphohydrolase | Bactoprenyl diphosphate + H2O → Phosphate + 2 H+ + Undecaprenylphosphate | cytosol | 3.6.1.27 | phx:KGNDJEFE_01470 or clb:Clo1100_3937 | -
Udpmurac(Oyl-L-Ala-D-Gamma-Glu-L-Lys-D-Ala-D-Ala):Undecaprenyl-Phosphate Phospho-N-Acetylmuramoyl-Pentapeptide-Transferase | UDPMurAc(oyl-L-Ala-D-gamma-Glu-L-Lys-D-Ala-D-Ala) + Undecaprenylphosphate ⇌ MurAc(oyl-L-Ala-D-gamma-Glu-L-Lys-D-Ala-D-Ala)-diphospho- undecaprenol + UMP | cytosol | 2.7.8.13 | phx:KGNDJEFE_00828 | -
Udp-N-Acetylmuramoyl-L-Alanyl-Gamma-D-Glutamyl-Meso-2,6-Diaminopimeloyl-D-Alanyl-D-Alanine:Undecaprenyl-Phosphate Phospho-N-Acetylmuramoyl-Pentapeptide-Transferase | Undecaprenylphosphate + UDP-N-acetylmuramoyl-L-alanyl-D-glutamyl-6-carboxy-L-lysyl-D-alanyl- D-alanine ⇌ UMP + Undecaprenyl-diphospho-N-acetylmuramoyl-L-alanyl-D-glutamyl-meso-2-6-diaminopimeloyl-D-alanyl-D-alanine | cytosol | 2.7.8.13 | phx:KGNDJEFE_00828 | -
Udp-N-Acetyl-D-Glucosamine:Undecaprenyl-Diphospho-N-Acetylmuramoyl-L-Alanyl-Gamma-D-Glutamyl-Meso-2,6-Diaminopimeloyl-D-Alanyl-D-Alanine 4-Beta-N-Acetylglucosaminlytransferase | Undecaprenyl-diphospho-N-acetylmuramoyl-L-alanyl-D-glutamyl-meso-2-6-diaminopimeloyl-D-alanyl-D-alanine + UDP-N-acetylglucosamine ⇌ Undecaprenyl-diphospho-N-acetylmuramoyl--N-acetylglucosamine-L-ala-D-glu-meso-2-6-diaminopimeloyl-D-ala-D-ala + UDP | cytosol | 2.4.1.227 | phx:KGNDJEFE_00830 | -
Udp-N-Acetyl-D-Glucosamine:N-Acetyl-Alpha-D-Muramyl(Oyl-L-Ala-Gamma-D-Glu-L-Lys-D-Ala-D-Ala)-Diphosphoundecaprenol 4-Beta-N-Acetylglucosaminlytransferase | MurAc(oyl-L-Ala-D-gamma-Glu-L-Lys-D-Ala-D-Ala)-diphospho- undecaprenol + UDP-N-acetylglucosamine ⇌ Undecaprenyl-diphospho-N-acetylmuramoyl-(N-acetylglucosamine)-L-alanyl-gamma-D-glutamyl-L-lysyl-D-alanyl-D-alanine + UDP | cytosol | 2.4.1.227 | phx:KGNDJEFE_00830 | -
UDP-N-acetylmuramoyl-L-alanyl-D-glutamate:L-lysine ligase | ATP + L-Lysine + UDP-N-acetylmuramoyl-L-alanyl-D-glutamate → UDP-N-acetylmuramoyl-L-alanyl-gamma-D-glutamyl-L-lysine + ADP + Phosphate + H+ | cytosol | 6.3.2.7 | - | -
UDP-N-acetylmuramoyl-L-alanyl-D-glutamyl-L-lysine:alanyl-D-alanine | ATP + Ala-Ala + UDP-N-acetylmuramoyl-L-alanyl-gamma-D-glutamyl-L-lysine → UDPMurAc(oyl-L-Ala-D-gamma-Glu-L-Lys-D-Ala-D-Ala) + ADP + Phosphate + H+ | cytosol | 6.3.2.10 | - | -

Genes: phx:KGNDJEFE_00830, roc:HF520_10085, slac:SKTS_14590, mmc:Mmcs_4665, halk:CUU95_12670, phx:KGNDJEFE_00828, phx:KGNDJEFE_01470, clb:Clo1100_3937

Subsystem: Peptidoglycan biosynthesis